beta-Alanine metabolism in an organism or community that the file does not name
Subsystem of S25_minglc_871_04-11-2021 (andreas-wagner-uzh/community-assembly-2022), a genome-scale metabolic model of an organism or community that the file does not name. It holds 3 reactions.
The model file names no subsystems; reactions are grouped by the subsystem or pathway that their identifiers have in BiGG, VMH, KEGG or MetaCyc, so a group may be only a fragment of its pathway.

1. 3-Oxopropanoate:NADP+ oxidoreductase
   NADPH + H+ + Malonate → H2O + NADP + 3-Oxopropanoate  (cytosol)

2. L-Alanine:3-oxopropanoate aminotransferase
   L-Alanine + 3-Oxopropanoate ⇌ Pyruvate + ala-B  (cytosol)

3. Acetyl-CoA:malonate CoA-transferase
   Acetyl-CoA + Malonate ⇌ Acetate + Malonyl-CoA  (cytosol)